GECKO model of TFA model of The Consensus Genome-Scale Metabolic Model of Yeast (SchubertP/DeleteriousGenes): Transport [erm, vm]
Organism: Saccharomyces cerevisiae S288C
40 reactions.

1. phosphatidate (1-16:0, 2-16:1) transport, ER membrane-vacuolar membrane
   phosphatidate (1-16:0, 2-16:1) [endoplasmic reticulum membrane] <=> phosphatidate (1-16:0, 2-16:1) [vacuolar membrane]

2. phosphatidate (1-16:0, 2-18:1) transport, ER membrane-vacuolar membrane
   phosphatidate (1-16:0, 2-18:1) [endoplasmic reticulum membrane] <=> phosphatidate (1-16:0, 2-18:1) [vacuolar membrane]

3. phosphatidate (1-16:1, 2-16:1) transport, ER membrane-vacuolar membrane
   phosphatidate (1-16:1, 2-16:1) [endoplasmic reticulum membrane] <=> phosphatidate (1-16:1, 2-16:1) [vacuolar membrane]

4. phosphatidate (1-16:1, 2-18:1) transport, ER membrane-vacuolar membrane
   phosphatidate (1-16:1, 2-18:1) [endoplasmic reticulum membrane] <=> phosphatidate (1-16:1, 2-18:1) [vacuolar membrane]

5. phosphatidate (1-18:0, 2-16:1) transport, ER membrane-vacuolar membrane
   phosphatidate (1-18:0, 2-16:1) [endoplasmic reticulum membrane] <=> phosphatidate (1-18:0, 2-16:1) [vacuolar membrane]

6. phosphatidate (1-18:0, 2-18:1) transport, ER membrane-vacuolar membrane
   phosphatidate (1-18:0, 2-18:1) [endoplasmic reticulum membrane] <=> phosphatidate (1-18:0, 2-18:1) [vacuolar membrane]

7. phosphatidate (1-18:1, 2-16:1) transport, ER membrane-vacuolar membrane
   phosphatidate (1-18:1, 2-16:1) [endoplasmic reticulum membrane] <=> phosphatidate (1-18:1, 2-16:1) [vacuolar membrane]

8. phosphatidate (1-18:1, 2-18:1) transport, ER membrane-vacuolar membrane
   phosphatidate (1-18:1, 2-18:1) [endoplasmic reticulum membrane] <=> phosphatidate (1-18:1, 2-18:1) [vacuolar membrane]

9. 1-phosphatidyl-1D-myo-inositol (1-16:0, 2-16:1) transport, ER membrane-vacuolar membrane
   1-phosphatidyl-1D-myo-inositol (1-16:0, 2-16:1) [endoplasmic reticulum membrane] <=> 1-phosphatidyl-1D-myo-inositol (1-16:0, 2-16:1) [vacuolar membrane]

10. 1-phosphatidyl-1D-myo-inositol (1-16:0, 2-18:1) transport, ER membrane-vacuolar membrane
   1-phosphatidyl-1D-myo-inositol (1-16:0, 2-18:1) [endoplasmic reticulum membrane] <=> 1-phosphatidyl-1D-myo-inositol (1-16:0, 2-18:1) [vacuolar membrane]

11. 1-phosphatidyl-1D-myo-inositol (1-16:1, 2-16:1) transport, ER membrane-vacuolar membrane
   1-phosphatidyl-1D-myo-inositol (1-16:1, 2-16:1) [endoplasmic reticulum membrane] <=> 1-phosphatidyl-1D-myo-inositol (1-16:1, 2-16:1) [vacuolar membrane]

12. 1-phosphatidyl-1D-myo-inositol (1-16:1, 2-18:1) transport, ER membrane-vacuolar membrane
   1-phosphatidyl-1D-myo-inositol (1-16:1, 2-18:1) [endoplasmic reticulum membrane] <=> 1-phosphatidyl-1D-myo-inositol (1-16:1, 2-18:1) [vacuolar membrane]

13. 1-phosphatidyl-1D-myo-inositol (1-18:0, 2-16:1) transport, ER membrane-vacuolar membrane
   1-phosphatidyl-1D-myo-inositol (1-18:0, 2-16:1) [endoplasmic reticulum membrane] <=> 1-phosphatidyl-1D-myo-inositol (1-18:0, 2-16:1) [vacuolar membrane]

14. 1-phosphatidyl-1D-myo-inositol (1-18:0, 2-18:1) transport, ER membrane-vacuolar membrane
   1-phosphatidyl-1D-myo-inositol (1-18:0, 2-18:1) [endoplasmic reticulum membrane] <=> 1-phosphatidyl-1D-myo-inositol (1-18:0, 2-18:1) [vacuolar membrane]

15. 1-phosphatidyl-1D-myo-inositol (1-18:1, 2-16:1) transport, ER membrane-vacuolar membrane
   1-phosphatidyl-1D-myo-inositol (1-18:1, 2-16:1) [endoplasmic reticulum membrane] <=> 1-phosphatidyl-1D-myo-inositol (1-18:1, 2-16:1) [vacuolar membrane]

16. 1-phosphatidyl-1D-myo-inositol (1-18:1, 2-18:1) transport, ER membrane-vacuolar membrane
   1-phosphatidyl-1D-myo-inositol (1-18:1, 2-18:1) [endoplasmic reticulum membrane] <=> 1-phosphatidyl-1D-myo-inositol (1-18:1, 2-18:1) [vacuolar membrane]

17. 1-phosphatidyl-1D-myo-inositol 3-phosphate (1-16:0, 2-16:1) transport, vacuolar membrane-ER membrane
   1-phosphatidyl-1D-myo-inositol 3-phosphate (1-16:0, 2-16:1) [vacuolar membrane] <=> 1-phosphatidyl-1D-myo-inositol 3-phosphate (1-16:0, 2-16:1) [endoplasmic reticulum membrane]

18. 1-phosphatidyl-1D-myo-inositol 3-phosphate (1-16:0, 2-18:1) transport, vacuolar membrane-ER membrane
   1-phosphatidyl-1D-myo-inositol 3-phosphate (1-16:0, 2-18:1) [vacuolar membrane] <=> 1-phosphatidyl-1D-myo-inositol 3-phosphate (1-16:0, 2-18:1) [endoplasmic reticulum membrane]

19. 1-phosphatidyl-1D-myo-inositol 3-phosphate (1-16:1, 2-16:1) transport, vacuolar membrane-ER membrane
   1-phosphatidyl-1D-myo-inositol 3-phosphate (1-16:1, 2-16:1) [vacuolar membrane] <=> 1-phosphatidyl-1D-myo-inositol 3-phosphate (1-16:1, 2-16:1) [endoplasmic reticulum membrane]

20. 1-phosphatidyl-1D-myo-inositol 3-phosphate (1-16:1, 2-18:1) transport, vacuolar membrane-ER membrane
   1-phosphatidyl-1D-myo-inositol 3-phosphate (1-16:1, 2-18:1) [vacuolar membrane] <=> 1-phosphatidyl-1D-myo-inositol 3-phosphate (1-16:1, 2-18:1) [endoplasmic reticulum membrane]

21. 1-phosphatidyl-1D-myo-inositol 3-phosphate (1-18:0, 2-16:1) transport, vacuolar membrane-ER membrane
   1-phosphatidyl-1D-myo-inositol 3-phosphate (1-18:0, 2-16:1) [vacuolar membrane] <=> 1-phosphatidyl-1D-myo-inositol 3-phosphate (1-18:0, 2-16:1) [endoplasmic reticulum membrane]

22. 1-phosphatidyl-1D-myo-inositol 3-phosphate (1-18:0, 2-18:1) transport, vacuolar membrane-ER membrane
   1-phosphatidyl-1D-myo-inositol 3-phosphate (1-18:0, 2-18:1) [vacuolar membrane] <=> 1-phosphatidyl-1D-myo-inositol 3-phosphate (1-18:0, 2-18:1) [endoplasmic reticulum membrane]

23. 1-phosphatidyl-1D-myo-inositol 3-phosphate (1-18:1, 2-16:1) transport, vacuolar membrane-ER membrane
   1-phosphatidyl-1D-myo-inositol 3-phosphate (1-18:1, 2-16:1) [vacuolar membrane] <=> 1-phosphatidyl-1D-myo-inositol 3-phosphate (1-18:1, 2-16:1) [endoplasmic reticulum membrane]

24. 1-phosphatidyl-1D-myo-inositol 3-phosphate (1-18:1, 2-18:1) transport, vacuolar membrane-ER membrane
   1-phosphatidyl-1D-myo-inositol 3-phosphate (1-18:1, 2-18:1) [vacuolar membrane] <=> 1-phosphatidyl-1D-myo-inositol 3-phosphate (1-18:1, 2-18:1) [endoplasmic reticulum membrane]

25. phosphatidylethanolamine (1-16:0, 2-16:1) transport, vacuolar membrane-ER membrane
   phosphatidylethanolamine (1-16:0, 2-16:1) [vacuolar membrane] <=> phosphatidylethanolamine (1-16:0, 2-16:1) [endoplasmic reticulum membrane]

26. phosphatidylethanolamine (1-16:0, 2-18:1) transport, vacuolar membrane-ER membrane
   phosphatidylethanolamine (1-16:0, 2-18:1) [vacuolar membrane] <=> phosphatidylethanolamine (1-16:0, 2-18:1) [endoplasmic reticulum membrane]

27. phosphatidylethanolamine (1-16:1, 2-16:1) transport, vacuolar membrane-ER membrane
   phosphatidylethanolamine (1-16:1, 2-16:1) [vacuolar membrane] <=> phosphatidylethanolamine (1-16:1, 2-16:1) [endoplasmic reticulum membrane]

28. phosphatidylethanolamine (1-16:1, 2-18:1) transport, vacuolar membrane-ER membrane
   phosphatidylethanolamine (1-16:1, 2-18:1) [vacuolar membrane] <=> phosphatidylethanolamine (1-16:1, 2-18:1) [endoplasmic reticulum membrane]

29. phosphatidylethanolamine (1-18:0, 2-16:1) transport, vacuolar membrane-ER membrane
   phosphatidylethanolamine (1-18:0, 2-16:1) [vacuolar membrane] <=> phosphatidylethanolamine (1-18:0, 2-16:1) [endoplasmic reticulum membrane]

30. phosphatidylethanolamine (1-18:0, 2-18:1) transport, vacuolar membrane-ER membrane
   phosphatidylethanolamine (1-18:0, 2-18:1) [vacuolar membrane] <=> phosphatidylethanolamine (1-18:0, 2-18:1) [endoplasmic reticulum membrane]

31. phosphatidylethanolamine (1-18:1, 2-16:1) transport, vacuolar membrane-ER membrane
   phosphatidylethanolamine (1-18:1, 2-16:1) [vacuolar membrane] <=> phosphatidylethanolamine (1-18:1, 2-16:1) [endoplasmic reticulum membrane]

32. phosphatidylethanolamine (1-18:1, 2-18:1) transport, vacuolar membrane-ER membrane
   phosphatidylethanolamine (1-18:1, 2-18:1) [vacuolar membrane] <=> phosphatidylethanolamine (1-18:1, 2-18:1) [endoplasmic reticulum membrane]

33. phosphatidyl-L-serine (1-16:0, 2-16:1) transport, ER membrane-vacuolar membrane
   phosphatidyl-L-serine (1-16:0, 2-16:1) [endoplasmic reticulum membrane] <=> phosphatidyl-L-serine (1-16:0, 2-16:1) [vacuolar membrane]

34. phosphatidyl-L-serine (1-16:0, 2-18:1) transport, ER membrane-vacuolar membrane
   phosphatidyl-L-serine (1-16:0, 2-18:1) [endoplasmic reticulum membrane] <=> phosphatidyl-L-serine (1-16:0, 2-18:1) [vacuolar membrane]

35. phosphatidyl-L-serine (1-16:1, 2-16:1) transport, ER membrane-vacuolar membrane
   phosphatidyl-L-serine (1-16:1, 2-16:1) [endoplasmic reticulum membrane] <=> phosphatidyl-L-serine (1-16:1, 2-16:1) [vacuolar membrane]

36. phosphatidyl-L-serine (1-16:1, 2-18:1) transport, ER membrane-vacuolar membrane
   phosphatidyl-L-serine (1-16:1, 2-18:1) [endoplasmic reticulum membrane] <=> phosphatidyl-L-serine (1-16:1, 2-18:1) [vacuolar membrane]

37. phosphatidyl-L-serine (1-18:0, 2-16:1) transport, ER membrane-vacuolar membrane
   phosphatidyl-L-serine (1-18:0, 2-16:1) [endoplasmic reticulum membrane] <=> phosphatidyl-L-serine (1-18:0, 2-16:1) [vacuolar membrane]

38. phosphatidyl-L-serine (1-18:0, 2-18:1) transport, ER membrane-vacuolar membrane
   phosphatidyl-L-serine (1-18:0, 2-18:1) [endoplasmic reticulum membrane] <=> phosphatidyl-L-serine (1-18:0, 2-18:1) [vacuolar membrane]

39. phosphatidyl-L-serine (1-18:1, 2-16:1) transport, ER membrane-vacuolar membrane
   phosphatidyl-L-serine (1-18:1, 2-16:1) [endoplasmic reticulum membrane] <=> phosphatidyl-L-serine (1-18:1, 2-16:1) [vacuolar membrane]

40. phosphatidyl-L-serine (1-18:1, 2-18:1) transport, ER membrane-vacuolar membrane
   phosphatidyl-L-serine (1-18:1, 2-18:1) [endoplasmic reticulum membrane] <=> phosphatidyl-L-serine (1-18:1, 2-18:1) [vacuolar membrane]